One subsystem of Shigella boydii Sb227_GCF_000012025.1.seed (wupeng1998/PEAR), a genome-scale metabolic model of Shigella boydii Sb227: 10 reactions and 7 genes.
The model file names no subsystems; reactions are grouped by the subsystem or pathway that their identifiers have in BiGG, VMH, KEGG or MetaCyc, so a group may be only a fragment of its pathway.

1. rxn41452_c0, EC 2.1.1.197
   S-Adenosyl-L-methionine + Malonyl-acyl-carrierprotein- <=> S-Adenosyl-homocysteine + Malonyl-acp-methyl-ester  (cytosol)
   Genes: WP_000246800.1

2. 3-oxo-glutaryl-[acp] methyl ester synthase
   Malonyl-acyl-carrierprotein- + Malonyl-acp-methyl-ester <=> CO2 + ACP + 3-Ketoglutaryl-ACP-methyl-ester  (cytosol)
   Genes: WP_000817178.1 or WP_000044687.1

3. 3-oxo-glutaryl-[acp] methyl ester reductase, EC 1.1.1.100
   NADPH + H+ + 3-Ketoglutaryl-ACP-methyl-ester <=> NADP + 3-Hydroxyglutaryl-ACP-methyl-ester  (cytosol)
   Genes: WP_001008535.1

4. RXN-11477, EC 4.2.1.59
   3-Hydroxyglutaryl-ACP-methyl-ester => H2O + Enoylglutaryl-ACP-methyl-esters  (cytosol)
   Genes: WP_000210739.1

5. RXN-11478, EC 1.3.1.10
   NADPH + H+ + Enoylglutaryl-ACP-methyl-esters <=> NADP + Glutaryl-ACP-methyl-esters  (cytosol)
   Genes: WP_000506490.1

6. RXN-11479, EC 2.3.1.41
   Malonyl-acyl-carrierprotein- + Glutaryl-ACP-methyl-esters => CO2 + ACP + 3-Ketopimeloyl-ACP-methyl-esters  (cytosol)
   Genes: WP_000817178.1

7. 3-oxo-pimeloyl-[acp] methyl ester reductase, EC 1.1.1.100
   NADPH + H+ + 3-Ketopimeloyl-ACP-methyl-esters <=> NADP + 3-hydroxypimeloyl-ACP-methyl-esters  (cytosol)
   Genes: WP_001008535.1

8. RXN-11481, EC 4.2.1.59
   3-hydroxypimeloyl-ACP-methyl-esters => H2O + Enoylpimeloyl-ACP-methyl-esters  (cytosol)
   Genes: WP_000210739.1

9. RXN-11482, EC 1.3.1.10
   NADPH + H+ + Enoylpimeloyl-ACP-methyl-esters <=> NADP + O-[S-(6-methoxycarbonylhexanoyl)pantetheine-4'-phosphoryl]-L-serine(1-) residue  (cytosol)
   Genes: WP_000506490.1

10. biotin synthase, EC 2.8.1.6
   2 S-Adenosyl-L-methionine + L-Cysteine + Dethiobiotin => L-Alanine + 2 L-Methionine + BIOT + 2 5'-Deoxyadenosine  (cytosol)
   Genes: WP_000951205.1

Genes: WP_001008535.1, WP_000506490.1, WP_000210739.1, WP_000817178.1, WP_000044687.1, WP_000246800.1, WP_000951205.1

Subsystem: biotin biosynthesis I